model (SysBioChalmers/EnzymeConstrained_humanModels): Metabolism of xenobiotics by cytochrome P450
Organism: Homo sapiens
86 reactions and 91 genes.

reaction | equation | compartment | EC | gene rule | PMID
HMR_6992 | benzo[a]pyrene + H+ + NADPH + O2 -> benzo[a]pyrene-9,10-oxide + H2O + NADP+ | cytosol | 1.14.14.1 | CYP3A43 or CYP3A5 or CYP2C18 or CYP1B1 or CYP2C9 or CYP2C8 or CYP1A1 or CYP3A4 or CYP3A7 | -
HMR_6997 | benzo[a]pyrene-9,10-oxide -> 9-hydroxybenzo[a]pyrene | cytosol | - | - | -
HMR_7000 | 9-hydroxybenzo[a]pyrene + H+ + NADPH + O2 -> 9-hydroxybenzo[a]pyrene-4,5-oxide + H2O + NADP+ | cytosol | 1.14.14.1 | CYP3A43 or CYP3A5 or CYP2C18 or CYP1B1 or CYP2C9 or CYP2C8 or CYP1A1 or CYP3A4 or CYP3A7 | -
HMR_6993 | benzo[a]pyrene + H+ + NADPH + O2 -> benzo[a]pyrene-7,8-oxide + H2O + NADP+ | cytosol | 1.14.14.1 | CYP3A43 or CYP3A5 or CYP2C18 or CYP1B1 or CYP2C9 or CYP2C8 or CYP1A1 or CYP3A4 or CYP3A7 | -
HMR_6996 | benzo[a]pyrene-7,8-oxide + H2O <-> benzo[a]pyrene-7,8-diol | cytosol | 3.3.2.9 | EPHX1 | -
HMR_6998 | benzo[a]pyrene-7,8-diol + GSH + H+ -> 7,8-dihydro-7-hydroxy-8-S-glutathionyl-benzo[a]pyrene + H2O | cytosol | 2.5.1.18 | MGST1 or GSTO2 or GSTP1 or MGST2 or GSTT2 or GSTM1 or GSTM5 or GSTM3 or MGST3 or GSTO1 or GSTM4 or GSTA4 or GSTA3 or GSTA5 or GSTK1 or GSTM2 or GSTA1 or GSTA2 | -
HMR_6999 | benzo[a]pyrene-7,8-diol + H+ + NADPH + O2 -> benzo[a]pyrene-7,8-dihydrodiol-9,10-oxide + H2O + NADP+ | cytosol | 1.14.14.1 | CYP3A43 or CYP3A5 or CYP2C18 or CYP1B1 or CYP2C9 or CYP2C8 or CYP1A1 or CYP3A4 or CYP3A7 | -
HMR_6994 | benzo[a]pyrene + H+ + NADPH + O2 -> benzo[a]pyrene-4,5-oxide + H2O + NADP+ | cytosol | 1.14.14.1 | CYP3A43 or CYP3A5 or CYP2C18 or CYP1B1 or CYP2C9 or CYP2C8 or CYP1A1 or CYP3A4 or CYP3A7 | -
HMR_6995 | 4,5-dihydro-4-hydroxy-5-S-glutathionyl-benzo[a]pyrene <-> benzo[a]pyrene-4,5-oxide + GSH + H+ | cytosol | 2.5.1.18 | MGST1 or GSTO2 or GSTP1 or MGST2 or GSTT2 or GSTM1 or GSTM5 or GSTM3 or MGST3 or GSTO1 or GSTM4 or GSTA4 or GSTA3 or GSTA5 or GSTK1 or GSTM2 or GSTA1 or GSTA2 | -
HMR_7003 | (1R,2S)-naphthalene 1,2-oxide + GSH -> (1R)-hydroxy-(2R)-glutathionyl-1,2-dihydronaphthalene + H+ | cytosol | 2.5.1.18 | MGST1 or GSTO2 or GSTP1 or MGST2 or GSTT2 or GSTM1 or GSTM5 or GSTM3 or MGST3 or GSTO1 or GSTM4 or GSTA4 or GSTA3 or GSTA5 or GSTK1 or GSTM2 or GSTA1 or GSTA2 | -
HMR_7013 | (1S,2R)-naphthalene 1,2-oxide + GSH -> (1S)-hydroxy-(2S)-glutathionyl-1,2-dihydronaphthalene + H+ | cytosol | 2.5.1.18 | MGST1 or GSTO2 or GSTP1 or MGST2 or GSTT2 or GSTM1 or GSTM5 or GSTM3 or MGST3 or GSTO1 or GSTM4 or GSTA4 or GSTA3 or GSTA5 or GSTK1 or GSTM2 or GSTA1 or GSTA2 | -
HMR_7022 | aflatoxin B1-exo-8,9-epoxide + GSH + H+ -> aflatoxin B1-exo-8,9-epoxide-GSH | cytosol | 2.5.1.18 | MGST1 or GSTO2 or GSTP1 or MGST2 or GSTT2 or GSTM1 or GSTM5 or GSTM3 or MGST3 or GSTO1 or GSTM4 or GSTA4 or GSTA3 or GSTA5 or GSTK1 or GSTM2 or GSTA1 or GSTA2 | -
HMR_7029 | GSH + trichloroethene -> hydrochloride + S-(1,2-dichlorovinyl)glutathione | cytosol | 2.5.1.18 | MGST1 or GSTO2 or GSTP1 or MGST2 or GSTT2 or GSTM1 or GSTM5 or GSTM3 or MGST3 or GSTO1 or GSTM4 or GSTA4 or GSTA3 or GSTA5 or GSTK1 or GSTM2 or GSTA1 or GSTA2 | -
HMR_7041 | bromobenzene-3,4-oxide + GSH + H+ -> 3,4-dihydro-3-hydroxy-4-S-glutathionyl bromobenzene | cytosol | 2.5.1.18 | MGST1 or GSTO2 or GSTP1 or MGST2 or GSTT2 or GSTM1 or GSTM5 or GSTM3 or MGST3 or GSTO1 or GSTM4 or GSTA4 or GSTA3 or GSTA5 or GSTK1 or GSTM2 or GSTA1 or GSTA2 | -
HMR_7050 | bromobenzene-2,3-oxide + GSH + H+ -> 2,3-dihydro-2-S-glutathionyl-3-hydroxy bromobenzene | cytosol | 2.5.1.18 | MGST1 or GSTO2 or GSTP1 or MGST2 or GSTT2 or GSTM1 or GSTM5 or GSTM3 or MGST3 or GSTO1 or GSTM4 or GSTA4 or GSTA3 or GSTA5 or GSTK1 or GSTM2 or GSTA1 or GSTA2 | -
HMR_7079 | 1-nitronaphthalene-5,6-oxide + GSH + H+ -> 1-nitro-5-hydroxy-6-glutathionyl-5,6-dihydronaphthalene | cytosol | 2.5.1.18 | MGST1 or GSTO2 or GSTP1 or MGST2 or GSTT2 or GSTM1 or GSTM5 or GSTM3 or MGST3 or GSTO1 or GSTM4 or GSTA4 or GSTA3 or GSTA5 or GSTK1 or GSTM2 or GSTA1 or GSTA2 | -
HMR_7080 | 1-nitronaphthalene-5,6-oxide + GSH + H+ -> 1-nitro-5-glutathionyl-6-hydroxy-5,6-dihydronaphthalene | cytosol | 2.5.1.18 | MGST1 or GSTO2 or GSTP1 or MGST2 or GSTT2 or GSTM1 or GSTM5 or GSTM3 or MGST3 or GSTO1 or GSTM4 or GSTA4 or GSTA3 or GSTA5 or GSTK1 or GSTM2 or GSTA1 or GSTA2 | -
HMR_7083 | 1-nitronaphthalene-7,8-oxide + GSH + H+ -> 1-nitro-7-hydroxy-8-glutathionyl-7,8-dihydronaphthalene | cytosol | 2.5.1.18 | MGST1 or GSTO2 or GSTP1 or MGST2 or GSTT2 or GSTM1 or GSTM5 or GSTM3 or MGST3 or GSTO1 or GSTM4 or GSTA4 or GSTA3 or GSTA5 or GSTK1 or GSTM2 or GSTA1 or GSTA2 | -
HMR_7084 | 1-nitronaphthalene-7,8-oxide + GSH + H+ -> 1-nitro-7-glutathionyl-8-hydroxy-7,8-dihydronaphthalene | cytosol | 2.5.1.18 | MGST1 or GSTO2 or GSTP1 or MGST2 or GSTT2 or GSTM1 or GSTM5 or GSTM3 or MGST3 or GSTO1 or GSTM4 or GSTA4 or GSTA3 or GSTA5 or GSTK1 or GSTM2 or GSTA1 or GSTA2 | -
HMR_7089 | 2,2-dichloroacetaldehyde + GSH + H+ -> S-(2,2-dichloro-1-hydroxy)ethyl glutathione | cytosol | 2.5.1.18 | MGST1 or GSTO2 or GSTP1 or MGST2 or GSTT2 or GSTM1 or GSTM5 or GSTM3 or MGST3 or GSTO1 or GSTM4 or GSTA4 or GSTA3 or GSTA5 or GSTK1 or GSTM2 or GSTA1 or GSTA2 | -
HMR_7100 | 2-bromoacetaldehyde + GSH -> 2 H+ + hydrobromic acid + S-(formylmethyl)glutathione | cytosol | 2.5.1.18 | MGST1 or GSTO2 or GSTP1 or MGST2 or GSTT2 or GSTM1 or GSTM5 or GSTM3 or MGST3 or GSTO1 or GSTM4 or GSTA4 or GSTA3 or GSTA5 or GSTK1 or GSTM2 or GSTA1 or GSTA2 | -
HMR_7103 | 1,2-dibromoethane + GSH + H+ -> glutathione episulfonium ion + 2 hydrobromic acid | cytosol | - | MGST1 or GSTO2 or GSTP1 or MGST2 or GSTT2 or GSTT2B or GSTM1 or GSTM5 or GSTM3 or MGST3 or GSTO1 or GSTM4 or GSTA4 or GSTA3 or GSTA5 or GSTK1 or GSTM2 or GSTA1 or GSTA2 | -
HMR_7001 | H+ + NADPH + naphthalene + O2 -> (1R,2S)-naphthalene 1,2-oxide + H2O + NADP+ | cytosol | 1.14.14.1 | CYP3A43 or CYP3A5 or CYP2C18 or CYP1B1 or CYP2C9 or CYP2C8 or CYP1A1 or CYP3A4 or CYP3A7 | -
HMR_7004 | (1R,2S)-naphthalene 1,2-oxide + H2O -> 1,2-dihydronaphthalene-1,2-diol | cytosol | 3.3.2.9 | EPHX1 | -
HMR_7005 | 1,2-dihydronaphthalene-1,2-diol + NADP+ -> H+ + NADPH + naphthalene-1,2-diol | cytosol | 1.3.1.20 | DHDH or AKR1C2 or AKR1C1 or AKR1C3 or AKR1C4 | -
HMR_7002 | H+ + NADPH + naphthalene + O2 -> (1S,2R)-naphthalene 1,2-oxide + H2O + NADP+ | cytosol | 1.14.14.1 | CYP3A43 or CYP3A5 or CYP2C18 or CYP1B1 or CYP2C9 or CYP2C8 or CYP1A1 or CYP3A4 or CYP3A7 | -
HMR_7014 | (1S,2R)-naphthalene 1,2-oxide + H2O -> 1,2-dihydronaphthalene-1,2-diol | cytosol | 3.3.2.9 | EPHX1 | -
HMR_7017 | aflatoxin B1 + H+ + NADPH + O2 -> aflatoxin Q1 + H2O + NADP+ | cytosol | 1.14.14.1 | CYP3A43 or CYP3A5 or CYP2C18 or CYP1B1 or CYP2C9 or CYP2C8 or CYP1A1 or CYP3A4 or CYP3A7 | -
HMR_7018 | aflatoxin B1 + H+ + NADPH + O2 -> aflatoxin M1 + H2O + NADP+ | cytosol | 1.14.14.1 | CYP1A2 | -
HMR_7019 | aflatoxin M1 + H+ + NADPH + O2 <-> aflatoxin M1-8,9-epoxide + H2O + NADP+ | cytosol | 1.14.14.1 | CYP3A43 or CYP3A5 or CYP2C18 or CYP1B1 or CYP2C9 or CYP2C8 or CYP1A1 or CYP3A4 or CYP3A7 | -
HMR_7020 | aflatoxin B1 + H+ + NADPH + O2 -> aflatoxin B1-endo-8,9-epoxide + H2O + NADP+ | cytosol | 1.14.14.1 | CYP1A2 | -
HMR_7021 | aflatoxin B1 + H+ + NADPH + O2 -> aflatoxin B1-exo-8,9-epoxide + H2O + NADP+ | cytosol | 1.14.14.1 | CYP3A43 or CYP3A5 or CYP2C18 or CYP1B1 or CYP2C9 or CYP2C8 or CYP1A1 or CYP3A4 or CYP3A7 | -
HMR_7023 | aflatoxin B1-exo-8,9-epoxide + H2O -> aflatoxin B1 diol | cytosol | 3.3.2.9 | EPHX1 | -
HMR_7024 | aflatoxin B1 diol -> aflatoxin B1 dialdehyde | cytosol | - | - | -
HMR_7025 | aflatoxin B1 dialdehyde -> 1,2,3,4-tetrahydro-alpha,7-dihydroxy-beta-(hydroxymethyl)-9-methoxy-3,4-dioxocyclopenta[c][1]benzopyran-6-propanal | cytosol | 1.1.1.11 | AKR7A2 or AKR7A3 | -
HMR_7026 | 1,2,3,4-tetrahydro-alpha,7-dihydroxy-beta-(hydroxymethyl)-9-methoxy-3,4-dioxocyclopenta[c][1]benzopyran-6-propanal -> 6-[2,3-dihydroxy-1-(hydroxymethyl)propyl]-1,2-dihydro-7-hydroxy-9-methoxy-cyclopenta[c][1]benzopyran-3,4-dione | cytosol | 1.1.1.11 | AKR7A2 or AKR7A3 | -
HMR_7027 | aflatoxin B1 dialdehyde -> alpha-(1,2-dihydroxyethyl)-1,2,3,4-tetrahydro-7-hydroxy-9-methoxy-3,4-dioxocyclopenta[c][1]benzopyran-6-acetaldehyde | cytosol | 1.1.1.11 | AKR7A2 or AKR7A3 | -
HMR_7028 | alpha-(1,2-dihydroxyethyl)-1,2,3,4-tetrahydro-7-hydroxy-9-methoxy-3,4-dioxocyclopenta[c][1]benzopyran-6-acetaldehyde -> 6-[2,3-dihydroxy-1-(hydroxymethyl)propyl]-1,2-dihydro-7-hydroxy-9-methoxy-cyclopenta[c][1]benzopyran-3,4-dione | cytosol | 1.1.1.11 | AKR7A2 or AKR7A3 | -
HMR_7030 | H+ + NADPH + O2 + trichloroethene -> H2O + NADP+ + TAG epoxide | cytosol | 1.14.14.1 | CYP3A43 or CYP3A5 or CYP2C18 or CYP1B1 or CYP2C9 or CYP2C8 or CYP1A1 or CYP3A4 or CYP3A7 | -
HMR_7033 | H+ + NADPH + O2 + trichloroethene -> chloral + H2O + NADP+ | cytosol | 1.14.14.1 | CYP3A43 or CYP3A5 or CYP2C18 or CYP1B1 or CYP2C9 or CYP2C8 or CYP1A1 or CYP3A4 or CYP3A7 | -
HMR_7034 | chloral + H2O -> chloral hydrate | cytosol | - | - | -
HMR_7035 | chloral hydrate + NAD+ -> 2 H+ + NADH + trichloroacetate | cytosol | 1.2.1.5 | ALDH3B1 or ALDH3A1 or ALDH3B2 or ALDH1A3 | -
HMR_7038 | chloral hydrate + H+ + NADH -> H2O + NAD+ + trichloroethanol | cytosol | 1.1.1.1 | ADHFE1 or ADH6 or ADH1A or ADH7 or ADH1B or ADH5 or ADH4 or ADH1C | -
HMR_7036 | H+ + 2 NADPH + 2 O2 + trichloroethanol -> 3 H2O + 2 NADP+ + trichloroacetate | cytosol | 1.14.14.1 | CYP3A43 or CYP3A5 or CYP2C18 or CYP1B1 or CYP2C9 or CYP2C8 or CYP1A1 or CYP3A4 or CYP3A7 | -
HMR_7039 | trichloroethanol + UDP-glucuronate -> H+ + trichloroethanol glucuronide + UDP | cytosol | 2.4.1.17 | UGT2A3 or UGT2B28 or UGT3A1 or UGT2B4 or UGT3A2 or UGT2B7 or UGT2A1 or UGT2B15 or UGT2B17 or UGT2B11 or UGT1A5 | -
HMR_7040 | bromobenzene + H+ + NADPH + O2 -> bromobenzene-3,4-oxide + H2O + NADP+ | cytosol | 1.14.14.1 | CYP3A43 or CYP3A5 or CYP2C18 or CYP1B1 or CYP2C9 or CYP2C8 or CYP1A1 or CYP3A4 or CYP3A7 | -
HMR_7042 | bromobenzene-3,4-oxide + H2O -> bromobenzene-3,4-dihydrodiol | cytosol | 3.3.2.9 | EPHX1 | -
HMR_7043 | bromobenzene-3,4-oxide -> 4-bromophenol | cytosol | - | - | -
HMR_7044 | 4-bromophenol + H+ + NADPH + O2 -> 4-bromophenol-2,3-epoxide + H2O + NADP+ | cytosol | 1.14.14.1 | CYP2E1 | -
HMR_7048 | bromobenzene + H+ + NADPH + O2 <-> bromobenzene-2,3-oxide + H2O + NADP+ | cytosol | 1.14.14.1 | CYP3A43 or CYP3A5 or CYP2C18 or CYP1B1 or CYP2C9 or CYP2C8 or CYP1A1 or CYP3A4 or CYP3A7 | -
HMR_7052 | 7,12-dimethylbenz[a]anthracene + H+ + NADPH + O2 -> 1a,11b-dihydro-4,9-dimethylbenz[a]anthra[3,4-b]oxirene + H2O + NADP+ | cytosol | 1.14.14.1 | CYP1B1 | -
HMR_7055 | 1a,11b-dihydro-4,9-dimethylbenz[a]anthra[3,4-b]oxirene + H2O -> trans-3,4-dihydro-3,4-dihydroxy-7,12-dimethylbenz[a]anthracene | cytosol | 3.3.2.9 | EPHX1 | -
HMR_7056 | H+ + NADPH + O2 + trans-3,4-dihydro-3,4-dihydroxy-7,12-dimethylbenz[a]anthracene -> (1aalpha,2beta,3alpha,11calpha)-1a,2,3,11c-tetrahydro-6,11-dimethylbenzo[6,7]phenanthro[3,4-b]oxirene-2,3-diol + H2O + NADP+ | cytosol | 1.14.14.1 | CYP3A43 or CYP3A5 or CYP2C18 or CYP1B1 or CYP2C9 or CYP2C8 or CYP1A1 or CYP3A4 or CYP3A7 | -
HMR_7053 | 7,12-dimethylbenz[a]anthracene + H+ + NADPH + O2 -> 7-hydroxymethyl-12-methylbenz[a]anthracene + H2O + NADP+ | cytosol | 1.14.14.1 | CYP3A43 or CYP3A5 or CYP2C18 or CYP1B1 or CYP2C9 or CYP2C8 or CYP1A1 or CYP3A4 or CYP3A7 | -
HMR_7057 | 7-hydroxymethyl-12-methylbenz[a]anthracene + PAPS -> 7-hydroxymethyl-12-methylbenz[a]anthracene sulfate + PAP | cytosol | 2.8.2.14 | SULT2A1 | -
HMR_7054 | 7,12-dimethylbenz[a]anthracene + H+ + NADPH + O2 -> 7,12-dimethylbenz[a]anthracene 5,6-oxide + H2O + NADP+ | cytosol | 1.14.14.1 | CYP3A43 or CYP3A5 or CYP2C18 or CYP1B1 or CYP2C9 or CYP2C8 or CYP1A1 or CYP3A4 or CYP3A7 | -
HMR_7058 | 7,12-dimethylbenz[a]anthracene 5,6-oxide + H2O -> trans-5,6-dihydro-5,6-dihydroxy-7,12-dimethylbenz[a]anthracene | cytosol | 3.3.2.9 | EPHX1 | -
HMR_7059 | 4-(n-nitrosomethylamino)-1-(3-pyridyl)-1-butanone + H+ + NADPH -> 4-(methylnitrosamino)-1-(3-pyridyl)-1-butanol + NADP+ | cytosol | 1.1.1.146, 1.1.1.184, 1.3.1.20 | DHDH or HSD11B1 or AKR1C2 or CBR1 or CBR3 or AKR1C1 or AKR1C3 or AKR1C4 | -
HMR_7063 | 4-(methylnitrosamino)-1-(3-pyridyl)-1-butanol + H+ + NADPH + O2 -> 1-(methylnitrosoamino)-4-(3-pyridinyl)-1,4-butanediol + H2O + NADP+ | cytosol | - | CYP2A13 | -
HMR_7064 | 4-(methylnitrosamino)-1-(3-pyridyl)-1-butanol + H+ + NADPH + O2 -> alpha-[3-[(hydroxymethyl)nitrosoamino]propyl]-3-pyridinemethanol + H2O + NADP+ | cytosol | - | CYP2A13 | -
HMR_7065 | 4-(methylnitrosamino)-1-(3-pyridyl)-1-butanol + UDP-glucuronate -> 4-(methylnitrosamino)-1-(3-pyridyl)-1-butanol glucuronide + UDP | cytosol | 2.4.1.17 | UGT2A3 or UGT2B28 or UGT3A1 or UGT2B4 or UGT3A2 or UGT2B7 or UGT2A1 or UGT2B15 or UGT2B17 or UGT2B11 or UGT1A5 | -
HMR_7066 | 4-(methylnitrosamino)-1-(3-pyridyl)-1-butanol + UDP-glucuronate -> NNAL-N-glucuronide + UDP | cytosol | 2.4.1.17 | UGT2A3 or UGT2B28 or UGT3A1 or UGT2B4 or UGT3A2 or UGT2B7 or UGT2A1 or UGT2B15 or UGT2B17 or UGT2B11 or UGT1A5 | -
HMR_7060 | 4-(n-nitrosomethylamino)-1-(3-pyridyl)-1-butanone + H+ + NADPH + O2 -> 4-[(hydroxymethyl)nitrosoamino]-1-(3-pyridinyl)-1-butanone + H2O + NADP+ | cytosol | 1.14.14.1 | CYP3A43 or CYP3A5 or CYP2C18 or CYP1B1 or CYP2C9 or CYP2C8 or CYP1A1 or CYP3A4 or CYP3A7 | -
HMR_7061 | 4-(n-nitrosomethylamino)-1-(3-pyridyl)-1-butanone + H+ + NADPH + O2 -> 4-hydroxy-4-(methylnitrosoamino)-1-(3-pyridinyl)-1-butanone + H2O + NADP+ | cytosol | 1.14.14.1 | CYP2D6 or CYP2E1 or CYP2A13 or CYP2A7 or CYP2A6 | -
HMR_7078 | 1-nitronaphthalene + 2 H+ + NADPH + O2 -> 1-nitronaphthalene-5,6-oxide + H2O + NADP+ | cytosol | 1.14.14.1 | CYP3A43 or CYP3A5 or CYP2C18 or CYP1B1 or CYP2C9 or CYP2C8 or CYP1A1 or CYP3A4 or CYP3A7 | -
HMR_7081 | 1-nitronaphthalene-5,6-oxide + H2O -> 1-nitro-5,6-dihydroxy-dihydronaphthalene | cytosol | 3.3.2.9 | EPHX1 | -
HMR_7082 | 1-nitronaphthalene + 2 H+ + NADPH + O2 -> 1-nitronaphthalene-7,8-oxide + H2O + NADP+ | cytosol | 1.14.14.1 | CYP3A43 or CYP3A5 or CYP2C18 or CYP1B1 or CYP2C9 or CYP2C8 or CYP1A1 or CYP3A4 or CYP3A7 | -
HMR_7088 | 1,1-dichloroethylene + H+ + NADPH + O2 -> 2,2-dichloroacetaldehyde + H2O + NADP+ | cytosol | 1.14.14.1 | CYP3A43 or CYP3A5 or CYP2C18 or CYP1B1 or CYP2C9 or CYP2C8 or CYP1A1 or CYP3A4 or CYP3A7 | -
HMR_7099 | 1,2-dibromoethane + NADPH + O2 -> 2-bromoacetaldehyde + H2O + hydrobromic acid + NADP+ | cytosol | 1.14.14.1 | CYP2E1 | -
HMR_7688 | PAPS + PNP -> 4-nitrophenyl-sulfate + PAP | cytosol | 2.8.2.1 | SULT1A1 or SULT1A2 or SULT1A3 | -
HMR_8032 | debrisoquin + H+ + NADPH + O2 -> 4-hydroxy-debrisoquine + H2O + NADP+ | cytosol | 1.14.13.- | CYP2C9 | -
HMR_8034 | H+ + NADPH + O2 + PNP -> 4-nitrocatechol + H2O + NADP+ | cytosol | 1.14.13.- | CYP2E1 | -
HMR_8036 | H+ + lauric acid + NADPH + O2 -> 12-hydroxydodecanoic acid + H2O + NADP+ | cytosol | 1.14.15.3 | CYP4A22 or CYP4A11 | -
HMR_8037 | H+ + myristic acid + NADPH + O2 -> 14-hydroxytetradecanoic acid + H2O + NADP+ | cytosol | 1.14.15.3 | CYP4A22 or CYP4A11 | -
HMR_8038 | H+ + NADPH + O2 + palmitate -> 16-hydroxyhexadecanoic acid + H2O + NADP+ | cytosol | 1.14.15.3 | CYP4A22 or CYP4A11 | -
HMR_8040 | coumarin + H+ + NADPH + O2 -> H2O + NADP+ + umbelliferone | cytosol | 1.14.14.1 | CYP2A13 or CYP2A7 or CYP2A6 | -
HMR_8043 | antipyrine + H+ + NADPH + 0.5 O2 -> edaravone + methanol + NADP+ | cytosol | 1.14.14.1 | CYP2C18 | -
HMR_8049 | H+ + NADPH + O2 + paclitaxel -> 6-hydroxypaclitaxel + H2O + NADP+ | cytosol | 1.14.14.1 | CYP2C8 | -
HMR_8052 | H+ + NADPH + O2 + tolbutamide -> 4-hydroxy-tolbutamide + H2O + NADP+ | cytosol | 1.14.13.- | CYP2C9 | -
HMR_8059 | ebastine + H+ + NADPH + O2 -> H2O + hydroxylated-ebastine + NADP+ | endoplasmic reticulum | 1.14.14.1 | CYP4F12 | -
HMR_8596 | H+ + limonene + NADPH + O2 -> (-)-trans-carveol + H2O + NADP+ | cytosol | 1.14.13.80 | CYP2C9 | -
HMR_8598 | H+ + limonene + NADPH + O2 -> H2O + NADP+ + perillyl alcohol | cytosol | - | CYP2C9 | -
HMR_8601 | (+)-alpha-pinene + H+ + NADPH + O2 -> alpha-pinene-oxide + H2O + NADP+ | cytosol | - | CYP2C9 | -
HMR_6535 | H2O + hypochlorite <-> chloride + H+ + H2O2 | cytosol | 1.11.1.7 | PRDX6 or EPX or PXDN or PXDNL or LPO | 10753880
HMR_6536 | H+ + hypochlorite + nitrite <-> H2O + nitryl-chloride | cytosol | 1.11.1.7 | PRDX6 or EPX or PXDN or PXDNL or LPO | 9450756
HMR_9569 | 4-nitrophenyl-phosphate + H2O -> Pi + PNP | extracellular | 3.1.3.1, 3.1.3.2, 3.1.3.41 | ALDH3B1 or ACP3 or ACP5 or ACP2 or ACP4 or ACP1 or PXYLP1 or ALPL or ACP6 or ALPP or ALPG or ALPI or ALDH1A3 | 11797369, 1730777, 388794

Genes: CYP3A43, CYP3A5, CYP2C18, CYP1B1, CYP2C9, CYP2C8, CYP1A1, CYP3A4, CYP3A7, MGST1, GSTO2, GSTP1, MGST2, GSTT2, GSTM1, GSTM5, GSTM3, MGST3, GSTO1, GSTM4, GSTA4, GSTA3, GSTA5, GSTK1, GSTM2, GSTA1, GSTA2, EPHX1, DHDH, AKR1C2, AKR1C1, AKR1C3, AKR1C4, CYP1A2, AKR7A2, AKR7A3, ALDH3B1, ALDH3A1, ALDH3B2, ALDH1A3, ADHFE1, ADH6, ADH1A, ADH7, ADH1B, ADH5, ADH4, ADH1C, UGT2A3, UGT2B28, UGT3A1, UGT2B4, UGT3A2, UGT2B7, UGT2A1, UGT2B15, UGT2B17, UGT2B11, UGT1A5, CYP2E1, SULT2A1, HSD11B1, CBR1, CBR3, CYP2D6, CYP2A13, CYP2A7, CYP2A6, GSTT2B, SULT1A1, SULT1A2, SULT1A3, CYP4A22, CYP4A11, CYP4F12, PRDX6, EPX, PXDN, PXDNL, LPO, ACP3, ACP5, ACP2, ACP4, ACP1, PXYLP1, ALPL, ACP6, ALPP, ALPG, ALPI